Pathway: Biosynthesis of cofactors - Geobacillus kaustophilus (part 1 of 2)
KEGG pathway gka01240
Organism: Geobacillus kaustophilus (Prokaryotes > Bacteria > Bacilli > Geobacillus)
Projected from a reference pathway through KEGG orthologs, so not all of it need apply to this organism.
Class: Pathway map

[Cobalamin biosynthesis, cobyrinate a,c-diamide => cobalamin (module M00122, complete in this genome)]
(1) Cob(II)yrinate a,c diamide => Adenosyl cobyrinate a,c diamide. 2 ATP + 2 Cob(II)yrinate a,c diamide + [Reduced NADPH---hemoprotein reductase] <=> 2 Triphosphate + 2 Adenosyl cobyrinate a,c diamide + [Oxidized NADPH---hemoprotein reductase] (R12184, EC 2.5.1.17). Catalysed by cob(I)alamin adenosyltransferase: GK2257; cob(I)alamin adenosyltransferase: GK1791.
(2) Adenosyl cobyrinate a,c diamide => Adenosyl cobyrinate hexaamide. Adenosyl cobyrinate a,c diamide + 4 L-Glutamine + 4 ATP + 4 H2O <=> Adenosyl cobyrinate hexaamide + 4 L-Glutamate + 4 Orthophosphate + 4 ADP (R05225, EC 6.3.5.10). Catalysed by adenosylcobyric acid synthase: GK1795.
(3) Adenosyl cobyrinate hexaamide => Adenosyl cobinamide. ATP + Adenosyl cobyrinate hexaamide + (R)-1-Aminopropan-2-ol <=> ADP + Orthophosphate + Adenosyl cobinamide (R07302, EC 6.3.1.10). Catalysed by adenosylcobinamide-phosphate synthase: GK2263.
(4) Adenosyl cobinamide => Adenosyl cobinamide phosphate. Adenosyl cobinamide + ATP <=> Adenosyl cobinamide phosphate + ADP (R05221, EC 2.7.1.156). Catalysed by adenosylcobinamide kinase / adenosylcobinamide-phosphate guanylyltransferase: GK2261. Alternatively: Adenosyl cobinamide + GTP <=> Adenosyl cobinamide phosphate + GDP (R06558, EC 2.7.1.156). Catalysed by adenosylcobinamide kinase / adenosylcobinamide-phosphate guanylyltransferase: GK2261.
  Alternative to steps 3-4: Adenosyl cobyrinate hexaamide => Adenosyl cobinamide phosphate. Adenosyl cobyrinate hexaamide + D-1-Aminopropan-2-ol O-phosphate + ATP <=> Adenosyl cobinamide phosphate + ADP + Orthophosphate (R06529, EC 6.3.1.10). Catalysed by adenosylcobinamide-phosphate synthase: GK2263.
(5) Adenosyl cobinamide phosphate => Adenosine-GDP-cobinamide. Adenosyl cobinamide phosphate + GTP <=> Adenosine-GDP-cobinamide + Diphosphate (R05222, EC 2.7.7.62). Catalysed by adenosylcobinamide kinase / adenosylcobinamide-phosphate guanylyltransferase: GK2261.
(6) New starting compound: Dimethylbenzimidazole => N1-(5-Phospho-alpha-D-ribosyl)-5,6-dimethylbenzimidazole. Nicotinate D-ribonucleotide + Dimethylbenzimidazole <=> Nicotinate + N1-(5-Phospho-alpha-D-ribosyl)-5,6-dimethylbenzimidazole + H+ (R04148, EC 2.4.2.21). Catalysed by nicotinate-nucleotide--dimethylbenzimidazole phosphoribosyltransferase: GK1793.
(7) N1-(5-Phospho-alpha-D-ribosyl)-5,6-dimethylbenzimidazole => alpha-Ribazole. N1-(5-Phospho-alpha-D-ribosyl)-5,6-dimethylbenzimidazole + H2O <=> alpha-Ribazole + Orthophosphate (R04594, EC 3.1.3.73). Catalysed by alpha-ribazole phosphatase: GK2259.
(8) Adenosine-GDP-cobinamide + alpha-Ribazole => Cobamide coenzyme. Cobamide coenzyme + GMP <=> Adenosine-GDP-cobinamide + alpha-Ribazole (R05223, EC 2.7.8.26). Catalysed by adenosylcobinamide-GDP ribazoletransferase: GK2260.

[Riboflavin biosynthesis, plants and bacteria, GTP => riboflavin/FMN/FAD (module M00125, complete in this genome)]
(1) GTP => 2,5-Diamino-6-(5-phospho-D-ribosylamino)pyrimidin-4(3H)-one. GTP + 4 H2O <=> Formate + 2,5-Diamino-6-(5-phospho-D-ribosylamino)pyrimidin-4(3H)-one + 2 Orthophosphate (R00425, EC 3.5.4.25). Catalysed by 3,4-dihydroxy 2-butanone 4-phosphate synthase / GTP cyclohydrolase II: GTP cyclohydrolaseII (GK2295).
(2) 2,5-Diamino-6-(5-phospho-D-ribosylamino)pyrimidin-4(3H)-one => 5-Amino-6-(5'-phosphoribosylamino)uracil. 2,5-Diamino-6-(5-phospho-D-ribosylamino)pyrimidin-4(3H)-one + H2O <=> 5-Amino-6-(5'-phosphoribosylamino)uracil + Ammonia (R03459, EC 3.5.4.26). Catalysed by diaminohydroxyphosphoribosylaminopyrimidine deaminase / 5-amino-6-(5-phosphoribosylamino)uracil reductase: GK2297.
(3) 5-Amino-6-(5'-phosphoribosylamino)uracil => 5-Amino-6-(5'-phospho-D-ribitylamino)uracil. 5-Amino-6-(5'-phospho-D-ribitylamino)uracil + NADP+ <=> 5-Amino-6-(5'-phosphoribosylamino)uracil + NADPH + H+ (R03458, EC 1.1.1.193). Catalysed by diaminohydroxyphosphoribosylaminopyrimidine deaminase / 5-amino-6-(5-phosphoribosylamino)uracil reductase: GK2297.
(4) 5-Amino-6-(5'-phospho-D-ribitylamino)uracil => 5-Amino-6-(1-D-ribitylamino)uracil. 5-Amino-6-(5'-phospho-D-ribitylamino)uracil + H2O <=> 5-Amino-6-(1-D-ribitylamino)uracil + Orthophosphate (R07280, EC 3.1.3.104). Catalysed by 5-amino-6-(5-phospho-D-ribitylamino)uracil phosphatase: GK0747.
(5) New starting compound: D-Ribulose 5-phosphate => L-3,4-Dihydroxybutan-2-one 4-phosphate. D-Ribulose 5-phosphate <=> L-3,4-Dihydroxybutan-2-one 4-phosphate + Formate (R07281, EC 4.1.99.12). Catalysed by 3,4-dihydroxy 2-butanone 4-phosphate synthase / GTP cyclohydrolase II: GTP cyclohydrolaseII.
(6) 5-Amino-6-(1-D-ribitylamino)uracil + L-3,4-Dihydroxybutan-2-one 4-phosphate => 6,7-Dimethyl-8-(D-ribityl)lumazine. 5-Amino-6-(1-D-ribitylamino)uracil + L-3,4-Dihydroxybutan-2-one 4-phosphate <=> 6,7-Dimethyl-8-(D-ribityl)lumazine + 2 H2O + Orthophosphate (R04457, EC 2.5.1.78). Catalysed by 6,7-dimethyl-8-ribityllumazine synthase: GK2294.
(7) 6,7-Dimethyl-8-(D-ribityl)lumazine => Riboflavin. 2 6,7-Dimethyl-8-(D-ribityl)lumazine <=> Riboflavin + 5-Amino-6-(1-D-ribitylamino)uracil (R00066, EC 2.5.1.9). Catalysed by riboflavin synthase: GK2296.
(8) Riboflavin => FMN. ATP + Riboflavin <=> ADP + FMN (R00549, EC 2.7.1.26). Catalysed by riboflavin kinase / FMN adenylyltransferase: riboflavin kinase (flavokinase) (GK1267).
(9) FMN => FAD. ATP + FMN <=> Diphosphate + FAD (R00161, EC 2.7.7.2). Catalysed by riboflavin kinase / FMN adenylyltransferase: riboflavin kinase (flavokinase).

[Menaquinone biosynthesis, chorismate (+ polyprenyl-PP) => menaquinol (module M00116, complete in this genome)]
(1) Chorismate <=> Isochorismate (R01717, EC 5.4.4.2). Catalysed by menaquinone-specific isochorismate synthase: GK2876.
(2) Isochorismate => 2-Succinyl-5-enolpyruvyl-6-hydroxy-3-cyclohexene-1-carboxylate. Isochorismate + 2-Oxoglutarate <=> 2-Succinyl-5-enolpyruvyl-6-hydroxy-3-cyclohexene-1-carboxylate + CO2 (R08165, EC 2.2.1.9). Catalysed by 2-succinyl-5-enolpyruvyl-6-hydroxy-3-cyclohexene-1-carboxylate synthase: 2-succinyl-6-hydroxy-2 (GK2875).
(3) 2-Succinyl-5-enolpyruvyl-6-hydroxy-3-cyclohexene-1-carboxylate => (1R,6R)-6-Hydroxy-2-succinylcyclohexa-2,4-diene-1-carboxylate. 2-Succinyl-5-enolpyruvyl-6-hydroxy-3-cyclohexene-1-carboxylate <=> (1R,6R)-6-Hydroxy-2-succinylcyclohexa-2,4-diene-1-carboxylate + Pyruvate (R08166, EC 4.2.99.20). Catalysed by 2-succinyl-6-hydroxy-2,4-cyclohexadiene-1-carboxylate synthase: GK2874.
(4) (1R,6R)-6-Hydroxy-2-succinylcyclohexa-2,4-diene-1-carboxylate => 2-Succinylbenzoate. 2-Succinylbenzoate + H2O <=> (1R,6R)-6-Hydroxy-2-succinylcyclohexa-2,4-diene-1-carboxylate (R04031, EC 4.2.1.113). Catalysed by o-succinylbenzoate synthase: GK0926.
(5) 2-Succinylbenzoate => 2-Succinylbenzoyl-CoA. ATP + 2-Succinylbenzoate + CoA <=> AMP + Diphosphate + 2-Succinylbenzoyl-CoA (R04030, EC 6.2.1.26). Catalysed by o-succinylbenzoate---CoA ligase: GK2872.
(6) 2-Succinylbenzoyl-CoA => 1,4-Dihydroxy-2-naphthoyl-CoA. 2-Succinylbenzoyl-CoA <=> 1,4-Dihydroxy-2-naphthoyl-CoA + H2O (R07263, EC 4.1.3.36). Catalysed by naphthoate synthase: GK2873.
(7) 1,4-Dihydroxy-2-naphthoyl-CoA => 1,4-Dihydroxy-2-naphthoate. 1,4-Dihydroxy-2-naphthoyl-CoA + H2O <=> 1,4-Dihydroxy-2-naphthoate + CoA (R07262, EC 3.1.2.28). Catalysed by 1,4-dihydroxy-2-naphthoyl-CoA hydrolase: GK1564.
(8) 1,4-Dihydroxy-2-naphthoate + all-trans-Polyprenyl diphosphate => Demethylmenaquinol. all-trans-Polyprenyl diphosphate + 1,4-Dihydroxy-2-naphthoate <=> Demethylmenaquinol + Diphosphate + CO2 (R10757, EC 2.5.1.74). Catalysed by 1,4-dihydroxy-2-naphthoate polyprenyltransferase: GK2877.
(9) Demethylmenaquinol => Menaquinol. Demethylmenaquinol + S-Adenosyl-L-methionine <=> Menaquinol + S-Adenosyl-L-homocysteine (R09736, EC 2.1.1.163). Catalysed by demethylmenaquinone methyltransferase / 2-methoxy-6-polyprenyl-1,4-benzoquinol methylase: gerCB (GK2211).

[Heme biosynthesis, bacteria, glutamyl-tRNA => coproporphyrin III => heme (module M00926, complete in this genome)]
(1) L-Glutamyl-tRNA(Glu) => (S)-4-Amino-5-oxopentanoate. L-Glutamyl-tRNA(Glu) + NADPH + H+ <=> (S)-4-Amino-5-oxopentanoate + tRNA(Glu) + NADP+ (R04109, EC 1.2.1.70). Catalysed by glutamyl-tRNA reductase: GK2647.
(2) (S)-4-Amino-5-oxopentanoate => 5-Aminolevulinate. 5-Aminolevulinate <=> (S)-4-Amino-5-oxopentanoate (R02272, EC 5.4.3.8). Catalysed by glutamate-1-semialdehyde 2,1-aminomutase: GK0471, GK2642.
(3) 5-Aminolevulinate => Porphobilinogen. 2 5-Aminolevulinate <=> Porphobilinogen + 2 H2O (R00036, EC 4.2.1.24). Catalysed by porphobilinogen synthase: GK2643.
(4) Porphobilinogen => Hydroxymethylbilane. 4 Porphobilinogen + H2O <=> Hydroxymethylbilane + 4 Ammonia (R00084, EC 2.5.1.61). Catalysed by hydroxymethylbilane synthase: GK2645.
(5) Hydroxymethylbilane => Uroporphyrinogen III. Hydroxymethylbilane <=> Uroporphyrinogen III + H2O (R03165, EC 4.2.1.75). Catalysed by uroporphyrinogen-III synthase: GK1829, GK2644.
(6) Uroporphyrinogen III => Coproporphyrinogen III. Uroporphyrinogen III <=> Coproporphyrinogen III + 4 CO2 (R03197, EC 4.1.1.37). Catalysed by uroporphyrinogen decarboxylase: GK0661.
(7) Coproporphyrinogen III => Coproporphyrin III. Coproporphyrinogen III + 3 Oxygen <=> Coproporphyrin III + 3 Hydrogen peroxide (R04178, EC 1.3.3.15). Catalysed by protoporphyrinogen/coproporphyrinogen III oxidase: GK0663.
(8) Coproporphyrin III => Fe-coproporphyrin III. Fe-coproporphyrin III + 2 H+ <=> Coproporphyrin III + Fe2+ (R11329, EC 4.99.1.9). Catalysed by protoporphyrin/coproporphyrin ferrochelatase: GK0662.
(9) Fe-coproporphyrin III => Heme. Fe-coproporphyrin III + 2 Hydrogen peroxide <=> Heme + 2 CO2 + 4 H2O (R11522, EC 1.3.98.5). Catalysed by hydrogen peroxide-dependent heme synthase: GK3416.

[Siroheme biosynthesis, glutamyl-tRNA => siroheme (module M00846, complete in this genome)]
(1) L-Glutamyl-tRNA(Glu) => (S)-4-Amino-5-oxopentanoate. Reaction R04109 (GK2647), as in step 1 of module M00926.
(2) (S)-4-Amino-5-oxopentanoate => 5-Aminolevulinate. Reaction R02272 (GK0471, GK2642), as in step 2 of module M00926.
(3) 5-Aminolevulinate => Porphobilinogen. Reaction R00036 (GK2643), as in step 3 of module M00926.
(4) Porphobilinogen => Hydroxymethylbilane. Reaction R00084 (GK2645), as in step 4 of module M00926.
(5) Hydroxymethylbilane => Uroporphyrinogen III. Reaction R03165 (GK1829, GK2644), as in step 5 of module M00926.
(6) Uroporphyrinogen III => Precorrin 2. 2 S-Adenosyl-L-methionine + Uroporphyrinogen III <=> 2 S-Adenosyl-L-homocysteine + Precorrin 2 (R03194, EC 2.1.1.107). Catalysed by uroporphyrin-III C-methyltransferase: GK0413, GK1792.
(7) Precorrin 2 => Sirohydrochlorin. Precorrin 2 + NAD+ <=> Sirohydrochlorin + NADH + H+ (R03947, EC 1.3.1.76). Catalysed by precorrin-2 dehydrogenase: GK0404.
(8) Sirohydrochlorin => Siroheme. Siroheme + 2 H+ <=> Fe2+ + Sirohydrochlorin (R02864, EC 4.99.1.4). Catalysed by sirohydrochlorin ferrochelatase: GK0412.

[Tetrahydrofolate biosynthesis, GTP => THF (module M00126, complete in this genome)]
(1) GTP => Formamidopyrimidine nucleoside triphosphate. GTP + H2O <=> Formamidopyrimidine nucleoside triphosphate (R00428, EC 3.5.4.16). Catalysed by GTP cyclohydrolase IA: mtrA (GK2214).
(2) Formamidopyrimidine nucleoside triphosphate => 2,5-Diaminopyrimidine nucleoside triphosphate. Formamidopyrimidine nucleoside triphosphate + H2O <=> 2,5-Diaminopyrimidine nucleoside triphosphate + Formate (R05046, EC 3.5.4.16). Catalysed by GTP cyclohydrolase IA: mtrA.
(3) 2,5-Diaminopyrimidine nucleoside triphosphate <=> 2,5-Diamino-6-(5'-triphosphoryl-3',4'-trihydroxy-2'-oxopentyl)-amino-4-oxopyrimidine (R05048, EC 3.5.4.16). Catalysed by GTP cyclohydrolase IA: mtrA.
(4) 2,5-Diamino-6-(5'-triphosphoryl-3',4'-trihydroxy-2'-oxopentyl)-amino-4-oxopyrimidine => 7,8-Dihydroneopterin 3'-triphosphate. 7,8-Dihydroneopterin 3'-triphosphate + H2O <=> 2,5-Diamino-6-(5'-triphosphoryl-3',4'-trihydroxy-2'-oxopentyl)-amino-4-oxopyrimidine (R04639, EC 3.5.4.16). Catalysed by GTP cyclohydrolase IA: mtrA.
(5) 7,8-Dihydroneopterin 3'-triphosphate => Dihydroneopterin phosphate. Reaction R04638. No gene is listed for this step.
(6) Dihydroneopterin phosphate => 7,8-Dihydroneopterin. Reaction R04621. No gene is listed for this step.
  Alternative to steps 5-6: 7,8-Dihydroneopterin 3'-triphosphate => 7,8-Dihydroneopterin. 7,8-Dihydroneopterin 3'-triphosphate + 3 H2O <=> 7,8-Dihydroneopterin + 3 Orthophosphate (R04620, EC 3.1.3.1). Catalysed by alkaline phosphatase: GK2701.
(7) 7,8-Dihydroneopterin => 6-(Hydroxymethyl)-7,8-dihydropterin. 7,8-Dihydroneopterin <=> Glycolaldehyde + 6-(Hydroxymethyl)-7,8-dihydropterin (R03504, EC 4.1.2.25). Catalysed by 7,8-dihydroneopterin aldolase/epimerase/oxygenase: GK0070.
(8) 6-(Hydroxymethyl)-7,8-dihydropterin => 6-Hydroxymethyl-7,8-dihydropterin diphosphate. ATP + 6-(Hydroxymethyl)-7,8-dihydropterin <=> AMP + 6-Hydroxymethyl-7,8-dihydropterin diphosphate (R03503, EC 2.7.6.3). Catalysed by 2-amino-4-hydroxy-6-hydroxymethyldihydropteridine diphosphokinase: GK0071.
(9) From the product of step 7: 6-(Hydroxymethyl)-7,8-dihydropterin => Dihydropteroate. 6-(Hydroxymethyl)-7,8-dihydropterin + 4-Aminobenzoate <=> Dihydropteroate + H2O (R03066, EC 2.5.1.15). Catalysed by dihydropteroate synthase: GK0069.
(10) From the product of step 8: 6-Hydroxymethyl-7,8-dihydropterin diphosphate => Dihydropteroate. 6-Hydroxymethyl-7,8-dihydropterin diphosphate + 4-Aminobenzoate <=> Diphosphate + Dihydropteroate (R03067, EC 2.5.1.15). Catalysed by dihydropteroate synthase: GK0069.
(11) Dihydropteroate => Dihydrofolate. ATP + Dihydropteroate + L-Glutamate <=> ADP + Orthophosphate + Dihydrofolate (R02237, EC 6.3.2.12, 6.3.2.17). Catalysed by dihydrofolate synthase / folylpolyglutamate synthase: GK2637.
(12) Dihydrofolate <=> Tetrahydrofolate. Tetrahydrofolate + NAD+ <=> Dihydrofolate + NADH + H+ (R00936, EC 1.5.1.3). Catalysed by dihydrofolate reductase: GK1775. Alternatively: Tetrahydrofolate + NADP+ <=> Dihydrofolate + NADPH + H+ (R00939, EC 1.5.1.3). Catalysed by dihydrofolate reductase: GK1775.

[Pyrimidine ribonucleotide biosynthesis, UMP => UDP/UTP,CDP/CTP (module M00052, complete in this genome)]
(1) UMP <=> UDP. ATP + UMP <=> ADP + UDP (R00158, EC 2.7.4.22). Catalysed by uridylate kinase: smbA (GK1251).
(2) UDP <=> UTP. ATP + UDP <=> ADP + UTP (R00156, EC 2.7.4.6). Catalysed by nucleoside-diphosphate kinase: ndk (GK2209).
(3) UTP => CTP. ATP + UTP + Ammonia <=> ADP + Orthophosphate + CTP (R00571, EC 6.3.4.2). Catalysed by CTP synthase: GK3389. Alternatively: ATP + UTP + L-Glutamine + H2O <=> ADP + Orthophosphate + CTP + L-Glutamate (R00573, EC 6.3.4.2). Catalysed by CTP synthase: GK3389.
(4) CTP <=> CDP. ATP + CDP <=> ADP + CTP (R00570, EC 2.7.4.6). Catalysed by nucleoside-diphosphate kinase: ndk.

[NAD biosynthesis, aspartate => quinolinate => NAD (module M00115, complete in this genome)]
(1) L-Aspartate => Iminoaspartate. L-Aspartate + Oxygen <=> Iminoaspartate + Hydrogen peroxide (R00481, EC 1.4.3.16). Catalysed by L-aspartate oxidase: GK2601.
(2) Iminoaspartate => Quinolinate. Quinolinate + 2 H2O + Orthophosphate <=> Iminoaspartate + Glycerone phosphate (R04292, EC 2.5.1.72). Catalysed by quinolinate synthase: GK2599.
(3) Quinolinate => Nicotinate D-ribonucleotide. Nicotinate D-ribonucleotide + Diphosphate + CO2 <=> Quinolinate + 5-Phospho-alpha-D-ribose 1-diphosphate (R03348, EC 2.4.2.19). Catalysed by nicotinate-nucleotide pyrophosphorylase (carboxylating): GK2600.
(4) Nicotinate D-ribonucleotide => Deamino-NAD+. ATP + Nicotinate D-ribonucleotide <=> Diphosphate + Deamino-NAD+ (R03005, EC 2.7.7.18). Catalysed by nicotinate-nucleotide adenylyltransferase: GK2522.
(5) Deamino-NAD+ => NAD+. ATP + Deamino-NAD+ + Ammonia <=> AMP + Diphosphate + NAD+ (R00189, EC 6.3.1.5). Catalysed by NAD+ synthase: GK2596.

[Pantothenate biosynthesis, valine/L-aspartate => pantothenate (module M00119, complete in this genome)]
(1) L-Valine <=> 3-Methyl-2-oxobutanoic acid. L-Valine + 2-Oxoglutarate <=> 3-Methyl-2-oxobutanoic acid + L-Glutamate (R01214, EC 2.6.1.42). Catalysed by branched-chain amino acid aminotransferase: GK2662.
(2) 3-Methyl-2-oxobutanoic acid => 2-Dehydropantoate. 5,10-Methylenetetrahydrofolate + 3-Methyl-2-oxobutanoic acid + H2O <=> Tetrahydrofolate + 2-Dehydropantoate (R01226, EC 2.1.2.11). Catalysed by 3-methyl-2-oxobutanoate hydroxymethyltransferase: panB (GK2179).
(3) 2-Dehydropantoate => (R)-Pantoate. (R)-Pantoate + NADP+ <=> 2-Dehydropantoate + NADPH + H+ (R02472, EC 1.1.1.169). Catalysed by 2-dehydropantoate 2-reductase: GK0614, GK1108.
(4) New starting compound: L-Aspartate => beta-Alanine. L-Aspartate <=> beta-Alanine + CO2 (R00489, EC 4.1.1.11). Catalysed by aspartate 1-decarboxylase: panD (GK2177).
(5) (R)-Pantoate + beta-Alanine => Pantothenate. ATP + (R)-Pantoate + beta-Alanine <=> AMP + Diphosphate + Pantothenate (R02473, EC 6.3.2.1). Catalysed by pantoate--beta-alanine ligase: GK2178.

[Coenzyme A biosynthesis, pantothenate => CoA (module M00120, complete in this genome)]
(1) Pantothenate => D-4'-Phosphopantothenate. ATP + Pantothenate <=> ADP + D-4'-Phosphopantothenate (R03018, EC 2.7.1.33). Catalysed by type III pantothenate kinase: GK0063.
(2) D-4'-Phosphopantothenate => (R)-4'-Phosphopantothenoyl-L-cysteine. CTP + D-4'-Phosphopantothenate + L-Cysteine <=> CMP + Diphosphate + (R)-4'-Phosphopantothenoyl-L-cysteine (R04231, EC 6.3.2.5). Catalysed by phosphopantothenoylcysteine decarboxylase / phosphopantothenate---cysteine ligase: GK1169.
(3) (R)-4'-Phosphopantothenoyl-L-cysteine => Pantetheine 4'-phosphate. (R)-4'-Phosphopantothenoyl-L-cysteine <=> Pantetheine 4'-phosphate + CO2 (R03269, EC 4.1.1.36). Catalysed by phosphopantothenoylcysteine decarboxylase / phosphopantothenate---cysteine ligase: GK1169.
(4) Pantetheine 4'-phosphate => Dephospho-CoA. ATP + Pantetheine 4'-phosphate <=> Diphosphate + Dephospho-CoA (R03035, EC 2.7.7.3). Catalysed by pantetheine-phosphate adenylyltransferase: GK1099.
(5) Dephospho-CoA => CoA. ATP + Dephospho-CoA <=> ADP + CoA (R00130, EC 2.7.1.24). Catalysed by dephospho-CoA kinase: GK2727.

[Biotin biosynthesis, pimeloyl-ACP/CoA => biotin (module M00123, complete in this genome)]
(1) Pimeloyl-[acyl-carrier protein] => 8-Amino-7-oxononanoate. Pimeloyl-[acyl-carrier protein] + L-Alanine <=> 8-Amino-7-oxononanoate + Acyl-carrier protein + CO2 (R10124, EC 2.3.1.47). Catalysed by 8-amino-7-oxononanoate synthase: GK2128.
(2) New starting compound: Pimeloyl-CoA => 8-Amino-7-oxononanoate. Pimeloyl-CoA + L-Alanine <=> 8-Amino-7-oxononanoate + CoA + CO2 (R03210, EC 2.3.1.47). Catalysed by 8-amino-7-oxononanoate synthase: GK2128.
(3) 8-Amino-7-oxononanoate => 7,8-Diaminononanoate. S-Adenosyl-L-methionine + 8-Amino-7-oxononanoate <=> S-Adenosyl-4-methylthio-2-oxobutanoate + 7,8-Diaminononanoate (R03231, EC 2.6.1.62). Catalysed by adenosylmethionine---8-amino-7-oxononanoate aminotransferase: GK3016.
(4) 7,8-Diaminononanoate => Dethiobiotin. ATP + 7,8-Diaminononanoate + CO2 <=> ADP + Orthophosphate + Dethiobiotin (R03182, EC 6.3.3.3). Catalysed by dethiobiotin synthetase: GK3017.
(5) Dethiobiotin => Biotin. Dethiobiotin + Sulfur donor + 2 S-Adenosyl-L-methionine + 2 e- + 2 H+ <=> Biotin + 2 L-Methionine + 2 5'-Deoxyadenosine (R01078, EC 2.8.1.6). Catalysed by biotin synthase: bioB (GK1570).

[Molybdenum cofactor biosynthesis, GTP => molybdenum cofactor (module M00880, complete in this genome)]
(1) GTP => (8S)-3',8-Cyclo-7,8-dihydroguanosine 5'-triphosphate. GTP + S-Adenosyl-L-methionine + Reduced acceptor <=> (8S)-3',8-Cyclo-7,8-dihydroguanosine 5'-triphosphate + 5'-Deoxyadenosine + L-Methionine + Acceptor (R09394, EC 4.1.99.22). Catalysed by GTP 3',8-cyclase: narA (GK0770), GKP14.
(2) (8S)-3',8-Cyclo-7,8-dihydroguanosine 5'-triphosphate => Precursor Z. (8S)-3',8-Cyclo-7,8-dihydroguanosine 5'-triphosphate + H2O <=> Precursor Z + Diphosphate (R11372, EC 4.6.1.17). Catalysed by cyclic pyranopterin monophosphate synthase: GK0241.
(3) Precursor Z => Molybdopterin. Precursor Z + 2 Thiocarboxy-[sulfur-carrier protein] <=> Molybdopterin + 2 Sulfur-carrier protein (R09395, EC 2.8.1.12). Catalysed by molybdopterin synthase catalytic subunit: moaE (GK0774).
(4) Molybdopterin => Adenylated molybdopterin. ATP + Molybdopterin <=> Diphosphate + Adenylated molybdopterin (R09726, EC 2.7.7.75). Catalysed by molybdopterin adenylyltransferase: GK2766.
(5) Adenylated molybdopterin => Molybdoenzyme molybdenum cofactor. Adenylated molybdopterin + Molybdate <=> Molybdoenzyme molybdenum cofactor + AMP + H2O (R09735, EC 2.10.1.1). Catalysed by molybdopterin molybdotransferase: moeA (GK0772).

[Adenine ribonucleotide biosynthesis, IMP => ADP,ATP (module M00049, complete in this genome)]
(1) IMP => N6-(1,2-Dicarboxyethyl)-AMP. GTP + IMP + L-Aspartate <=> GDP + Orthophosphate + N6-(1,2-Dicarboxyethyl)-AMP (R01135, EC 6.3.4.4). Catalysed by adenylosuccinate synthase: GK3475.
(2) N6-(1,2-Dicarboxyethyl)-AMP => AMP. N6-(1,2-Dicarboxyethyl)-AMP <=> Fumarate + AMP (R01083, EC 4.3.2.2). Catalysed by adenylosuccinate lyase: GK0259.
(3) AMP => ADP. ATP + AMP <=> 2 ADP (R00127, EC 2.7.4.3). Catalysed by adenylate kinase: GK0127.
(4) ADP => ATP. ATP + NDP <=> ADP + Nucleoside triphosphate (R00331, EC 2.7.4.6). Catalysed by nucleoside-diphosphate kinase: ndk.

[Lipoic acid biosynthesis, animals and bacteria, octanoyl-ACP => dihydrolipoyl-H => dihydrolipoyl-E2 (module M00883, complete in this genome)]
(1) Octanoyl-[acp] => [Glycine cleavage system H]-N6-octanoyl-L-lysine. Octanoyl-[acp] + Glycine cleavage system H <=> [Glycine cleavage system H]-N6-octanoyl-L-lysine + Acyl-carrier protein (R12428, EC 2.3.1.181). Catalysed by lipoyl(octanoyl) transferase: GK2420.
(2) [Glycine cleavage system H]-N6-octanoyl-L-lysine => Dihydrolipoylprotein. [Glycine cleavage system H]-N6-octanoyl-L-lysine + [Fe-S] cluster scaffold protein carrying a [4Fe-4S]2+ cluster + 2 S-Adenosyl-L-methionine + 2 Reduced [2Fe-2S] ferredoxin + 8 H+ <=> Dihydrolipoylprotein + [Fe-S] cluster scaffold protein + 2 Hydrogen sulfide + 4 Fe2+ + 2 L-Methionine + 2 5'-Deoxyadenosine + 2 Oxidized [2Fe-2S] ferredoxin (R12424, EC 2.8.1.8). Catalysed by lipoyl synthase: GK2974.
(3) Dihydrolipoylprotein => Enzyme N6-(dihydrolipoyl)lysine. Dihydrolipoylprotein + Lipoyl-carrier protein E2 <=> Glycine cleavage system H + Enzyme N6-(dihydrolipoyl)lysine (R12432, EC 2.3.1.204). Catalysed by lipoyl-[GcvH]:protein N-lipoyltransferase: GK3414.

[Cobalamin biosynthesis, anaerobic, uroporphyrinogen III => sirohydrochlorin => cobyrinate a,c-diamide (module M00924, partly present)]
(1) Uroporphyrinogen III => Precorrin 2. Reaction R03194 (GK0413, GK1792), as in step 6 of module M00846.
(2) Precorrin 2 => Sirohydrochlorin. Reaction R03947 (GK0404), as in step 7 of module M00846.
(3) Sirohydrochlorin => Cobalt-sirohydrochlorin. Sirohydrochlorin + Cobalt ion <=> Cobalt-sirohydrochlorin + 2 H+ (R05807, EC 4.99.1.3). Catalysed by sirohydrochlorin cobaltochelatase: GK1804.
(4) Cobalt-sirohydrochlorin => Cobalt-factor III. Cobalt-sirohydrochlorin + S-Adenosyl-L-methionine <=> Cobalt-factor III + S-Adenosyl-L-homocysteine (R05808, EC 2.1.1.151). Catalysed by precorrin-2/cobalt-factor-2 C20-methyltransferase: GK1799.
(5) Cobalt-factor III => Cobalt-precorrin 4. S-Adenosyl-L-methionine + Cobalt-factor III + Reduced acceptor <=> S-Adenosyl-L-homocysteine + Cobalt-precorrin 4 + Acceptor (R11580, EC 2.1.1.272). Catalysed by cobalt-factor III methyltransferase: GK1805.
(6) Cobalt-precorrin 4 => Cobalt-precorrin 5A. Cobalt-precorrin 4 + S-Adenosyl-L-methionine <=> Cobalt-precorrin 5A + S-Adenosyl-L-homocysteine (R05810, EC 2.1.1.271). Catalysed by precorrin-4/cobalt-precorrin-4 C11-methyltransferase: GK1798.
